One subsystem of AGORA2 Bacteroides fragilis HMW 615, a genome-scale metabolic model of Bacteroides fragilis HMW 615, version 2.01: 18 reactions and 34 genes.

1. Adenosylhomocysteinase, EC 3.3.1.1
   S-Adenosyl-L-homocysteine + H2O <=> Adenosine + L-homocysteine  (cytosol)
   Genes: (WP_005781763.1 or HMPREF1204_RS15565) or (HMPREF1204_RS13070 or WP_005797789.1)

2. O-Acetyl-L-homoserine acetate-lyase, EC 2.5.1.49
   O-Acetyl-L-homoserine + Reduced thioredoxin + thiosulfate(2-) <=> Acetate + H+ + L-homocysteine + Sulfite + Oxidized thioredoxin  (cytosol)
   Genes: WP_005813084.1 or HMPREF1204_RS20085 or HMPREF1204_RS13130 or HMPREF1204_RS06140

3. cysteine synthase (Thiosulfate), EC 2.5.1.47
   O-Acetyl-L-serine + Reduced thioredoxin + thiosulfate(2-) <=> Acetate + L-cysteine + H+ + Sulfite + Oxidized thioredoxin  (cytosol)
   Genes: HMPREF1204_RS16040 or HMPREF1204_RS12665

4. Cysteine Desulfhydrase, EC 4.4.1.1
   L-cysteine + H2O => Hydrogen sulfide + Ammonium + Pyruvate  (cytosol)
   Genes: HMPREF1204_RS01190 or WP_005817815.1 or WP_005795962.1 or HMPREF1204_RS20080

5. O-acetylhomoserine (thiol)-lyase, EC 2.5.1.49
   O-Acetyl-L-homoserine + Hydrogen sulfide => Acetate + H+ + L-homocysteine  (cytosol)
   Genes: 1073387.4.254.peg or 1073387.4.3358.peg

6. Cystathionine Beta-Synthase, EC 4.2.1.22
   L-homocysteine + L-serine => L-cystathionine + H2O  (cytosol)
   Genes: 1073387.4.1168_5.peg or 1073387.4.1905_5.peg

7. Methionine Synthase, EC 2.1.1.13
   5-Methyltetrahydrofolate + L-homocysteine => H+ + L-methionine + 5,6,7,8-Tetrahydrofolate  (cytosol)
   Genes: 1073387.4.2154.peg or 1073387.4.2228.peg

8. Methionine Adenosyltransferase, EC 2.5.1.6
   ATP + H2O + L-methionine => S-Adenosyl-L-methionine + phosphate + Diphosphate  (cytosol)
   Genes: HMPREF1204_RS16345

9. S-adenosyl-L-methionine:S-adenosyl-L-methionine 3-amino-3-carboxypropyltransferase
   3 S-Adenosyl-L-methionine <=> 3 5-Methylthioadenosine + 4 H+ + Nicotianamine  (cytosol)
   Genes: HMPREF1204_RS12665 or HMPREF1204_RS16040

10. L-methionine-S-oxide reductase, reversible, EC 1.8.4.13, 1.8.4.14
   L-Methionine Sulfoxide + Reduced thioredoxin <=> H2O + L-methionine + Oxidized thioredoxin  (cytosol)
   Genes: HMPREF1204_RS13245

11. 5 methyltetrahydropteroyltriglutamate homocysteine S methyltransferase, EC 2.1.1.14
   5 Methyltetrahydropteroyltri L glutamate + L-homocysteine => L-methionine + Tetrahydropteroyltri L glutamate  (cytosol)
   Genes: 1073387.4.2509_20.peg

12. cysteine synthase, EC 2.5.1.47
   O-Acetyl-L-serine + Hydrogen sulfide => Acetate + L-cysteine + H+  (cytosol)
   Genes: 1073387.4.1168_5.peg or 1073387.4.1905_5.peg

13. O-succinylhomoserine lyase (H2S), irreversible, EC 4.2.99.9
   Hydrogen sulfide + O-Succinyl-L-homoserine => H+ + L-homocysteine + Succinate  (cytosol)
   Genes: HMPREF1204_RS06140 or HMPREF1204_RS13130 or HMPREF1204_RS20085

14. 3-sulfolactate bisulfite-lyase
   3-Sulfolactate <=> H+ + Pyruvate + Sulfite  (cytosol)
   Genes: WP_005786184.1 or HMPREF1204_RS05905

15. S-adenosylhomocysteine nucleosidase reversible, EC 3.2.2.9
   S-Adenosyl-L-homocysteine + H2O <=> Adenine + S-Ribosyl-L-homocysteine  (cytosol)
   Genes: HMPREF1204_RS03585 and HMPREF1204_RS03585

16. homoserine O-trans-acetylase, EC 2.3.1.31
   Acetyl-CoA + L-homoserine <=> O-Acetyl-L-homoserine + CoA  (cytosol)
   Genes: 1073387.4.617.peg

17. Serine acetyltransferase (EC 2.3.1.30)
   Acetyl-CoA + L-serine => O-Acetyl-L-serine + CoA  (cytosol)
   Genes: 1073387.4.1072_1.peg or 1073387.4.1430_4.peg or 1073387.4.149_4.peg or 1073387.4.2393_1.peg or 1073387.4.2400_1.peg

18. L-Serine Ammonia-Lyase Ec:4.3.1.17
   L-serine => Ammonium + Pyruvate  (cytosol)
   Genes: WP_005785925.1 or (HMPREF1204_RS06535 and HMPREF1204_RS06535)

Subsystem: Methionine and cysteine metabolism